One subsystem of AGORA2 Staphylococcus epidermidis M23864W2grey, a genome-scale metabolic model of Staphylococcus epidermidis M23864W2grey, version 2.01: 7 reactions and 15 genes.

1. 3, 4-Dihydroxyphenylethyleneglycol:NAD+ Oxidoreductase, EC 1.1.1.1
   3,4-Dihydroxymandelaldehyde + proton + Nicotinamide adenine dinucleotide - reduced ⇌ 3,4-Dihydroxyphenylethyleneglycol + Nicotinamide adenine dinucleotide  (cytosol)
   Genes: WP_001832329.1 or WP_001829310.1 or HMPREF0794_RS03585 or HMPREF0794_RS03010

2. 2-oxo-hept-3-ene-1,7-dioate hydratase, EC 4.2.1.-
   2-Oxohept-3-ene-1,7-dioate + Water → 2,4-Dihydroxyhept-2-enedioate  (cytosol)
   Genes: HMPREF0794_RS04600

3. prephenate dehydrogenase, EC 1.3.1.12
   Nicotinamide adenine dinucleotide + Prephenate → 3-(4-hydroxyphenyl)pyruvate + Carbon dioxide + Nicotinamide adenine dinucleotide - reduced  (cytosol)
   Genes: 525375.3.269_15.peg

4. 4-Hydroxyphenylpyruvate:oxygen oxidoreductase (decarboxylating)
   2 3-(4-hydroxyphenyl)pyruvate + O2 → 2 4-hydroxyphenylacetate + 2 Carbon dioxide  (cytosol)
   Genes: EQW00_RS02175 [WP_001832342.1]

5. Tyrosine Transaminase, EC 2.6.1.1, 2.6.1.5, 2.6.1.57, 2.6.1.9
   2-Oxoglutarate + L-tyrosine ⇌ 3-(4-hydroxyphenyl)pyruvate + L-glutamate  (cytosol)
   Genes: 525375.3.1511_17_20.peg or 525375.3.1511_17_20.peg or 525375.3.2168_21.peg

6. PrephenateNADP+ oxidoreductase(decarboxylating), EC 1.3.1.13
   Nicotinamide adenine dinucleotide phosphate + Prephenate → 3-(4-hydroxyphenyl)pyruvate + Carbon dioxide + Nicotinamide adenine dinucleotide phosphate - reduced  (cytosol)
   Genes: EQW00_RS07430 [WP_001831297.1] or HMPREF0794_RS09130

7. ATP:[protein]-L-tyrosine O-phosphotransferase (receptor-type)
   ATP + proton + Protein tyrosine ⇌ Protein Tyrosine Phosphate + ADP  (cytosol)
   Genes: WP_002457064.1 or WP_002457915.1 or EQW00_RS07650 [WP_002456544.1] or WP_002469221.1

Subsystem: Tyrosine metabolism